Alanine and aspartate metabolism in Escherichia coli O157 H7 str TW14588
Subsystem of AGORA2 Escherichia coli O157 H7 str TW14588, a genome-scale metabolic model of Escherichia coli O157 H7 str TW14588, version 2.01. It holds 10 reactions and 13 genes.

- L-alanine <=> D-alanine in the cytosol. Alanine Racemase (EC 5.1.1.1), encoded by 502346.5.1611.peg or 502346.5.2607.peg.
- 2 D-alanine + ATP => ADP + D-Alanyl-D-alanine + proton + hydrogenphosphate in the cytosol. D-alanine--D-alanine ligase (EC 6.3.2.4), no gene assigned.
- D-alanine + Flavin adenine dinucleotide oxidized + Water => Flavin adenine dinucleotide reduced + Ammonium + Pyruvate in the cytosol. D-Amino acid dehydrogenase (EC 1.4.99.1), encoded by ESCCO14588_RS02630.
- N(omega)-(L-Arginino)succinate <=> L-arginine + Fumarate in the cytosol. Argininosuccinate Lyase (EC 4.3.2.1), encoded by 502346.5.1706_26.peg or 502346.5.2690_25.peg.
- L-aspartate + ATP + L-citrulline => AMP + N(omega)-(L-Arginino)succinate + proton + Diphosphate in the cytosol. Argininosuccinate Synthase (EC 6.3.4.5), encoded by 502346.5.3198_23.peg.
- L-aspartate + ATP + L-glutamine + Water => AMP + L-asparagine + L-glutamate + proton + Diphosphate in the cytosol. Asparagine Synthase (Glutamine-Hydrolysing) (EC 6.3.5.4), encoded by 502346.5.492_11.peg.
- L-asparagine + Water => L-aspartate + Ammonium in the cytosol. L-Asparagine Amidohydrolase / Cyanoamino Acid Metabolism / Nitrogen Metabolism Ec:3.5.1.1 Ec:3.5.1.38, encoded by 502346.5.3424_15.peg or 502346.5.4920_16.peg.
- L-aspartate + ATP + Ammonium => AMP + L-asparagine + proton + Diphosphate in the cytosol. asparagine synthetase (EC 6.3.1.1), encoded by 502346.5.1930.peg.
- L-aspartate => Fumarate + Ammonium in the cytosol. L-aspartase (EC 4.3.1.1), encoded by ESCCO14588_RS19260.
- 2-Oxoglutarate + L-aspartate <=> L-glutamate + Oxaloacetate in the cytosol. Aspartate Transaminase (EC 2.6.1.1), encoded by 502346.5.159.peg or 502346.5.3743.peg.

Genes: 502346.5.1611.peg, 502346.5.2607.peg, 502346.5.1706_26.peg, 502346.5.2690_25.peg, 502346.5.3198_23.peg, 502346.5.492_11.peg, 502346.5.1930.peg, ESCCO14588_RS19260, 502346.5.159.peg, 502346.5.3743.peg, ESCCO14588_RS02630, 502346.5.3424_15.peg, 502346.5.4920_16.peg